Flavonoid, isoflavonoid, and polyphenol metabolism in Yersinia enterocolitica subsp palearctica PhRBD Ye1
Subsystem of AGORA2 Yersinia enterocolitica subsp palearctica PhRBD Ye1, a genome-scale metabolic model of Yersinia enterocolitica subsp palearctica PhRBD Ye1, version 2.01. It holds 20 reactions and 19 genes.

- S-Adenosyl-L-methionine + zymosterol ⇌ S-Adenosyl-L-homocysteine + Fecosterol + H+ in the cytosol. S-Adenosyl-L-methionine:zymosterol C-methyltransferase, encoded by WP_005165383.1 or IOK_RS02675.
- S-Adenosyl-L-methionine + Cycloartenol ⇌ 24-Methylenecycloartanol + S-Adenosyl-L-homocysteine + H+ in the cytosol. S-Adenosyl-L-methionine: Cycloartenol Methyltransferase, encoded by IOK_RS02675 or WP_005165383.1.
- Protein N6,N6-dimethyl-L-lysine + S-Adenosyl-L-methionine ⇌ Protein N6,N6,N6-trimethyl-L-lysine + S-Adenosyl-L-homocysteine in the cytosol. S-Adenosyl-L-methionine:cytochrome-c-L-lysine N6-methyltransferase, encoded by IOK_RS13170.
- S-Adenosyl-L-methionine + Calmodulin L-lysine ⇌ S-Adenosyl-L-homocysteine + Calmodulin N6-methyl-L-lysine + H+ in the cytosol. S-Adenosyl-L-methionine:calmodulin-L-lysine N6-methyltransferase, encoded by IOK_RS13170.
- 16-Methoxy-2,3-dihydro-3-hydroxytabersonine + S-Adenosyl-L-methionine ⇌ S-Adenosyl-L-homocysteine + Deacetoxyvindoline + H+ in the cytosol. S-adenosyl-L-methionine:16-methoxy-2,3-dihydro-3-hydroxytabersonine N-methyltransferase, encoded by IOK_RS17875 or WP_005156776.1.
- S-Adenosyl-L-methionine + Apigenin ⇌ Acacetin + S-Adenosyl-L-homocysteine + H+ in the cytosol. S-Adenosyl-L-methionine:5,7,4-trihydroxyflavone 4-O-methyltransferase, encoded by WP_005165639.1 or IOK_RS02065.
- Caffeoyl-CoA + Pelargonidin 3,5-di-beta-D-glucoside ⇌ CoA + H+ + Pelargonidin 3-glucoside 5-caffeoylglucoside in the cytosol. hydroxycinnamoyl-CoA:anthocyanidin 3,5-diglucoside 5-O-glucoside-6-O-hydroxycinnamoyltransferase, encoded by IOK_RS10315.
- Caffeoyl-CoA + Delphinidin 3,5-diglucoside ⇌ CoA + Delphinidin 3-glucoside 5-caffoyl-glucoside + H+ in the cytosol. hydroxycinnamoyl-CoA:anthocyanidin 3,5-diglucoside 5-O-glucoside-6-O-hydroxycinnamoyltransferase, encoded by IOK_RS10315.
- 4-coumaroyl-CoA(4-) + Pelargonidin 3,5-di-beta-D-glucoside ⇌ Pelargonidin 3-O-beta-D-glucoside 5-O-(6-coumaroyl-beta-D-glucoside) + CoA in the cytosol. hydroxycinnamoyl-CoA:anthocyanidin 3,5-diglucoside 5-O-glucoside-6-O-hydroxycinnamoyltransferase, encoded by IOK_RS10315.
- 4-coumaroyl-CoA(4-) + Delphinidin 3,5-diglucoside ⇌ Delphinidin 3-O-beta-D-glucoside 5-O-(6-coumaroyl-beta-D-glucoside) + CoA in the cytosol. hydroxycinnamoyl-CoA:anthocyanidin 3,5-diglucoside 5-O-glucoside-6-O-hydroxycinnamoyltransferase, encoded by IOK_RS10315.
- Caffeoyl-CoA + Cyanin ⇌ Cyanidin 3-glucoside 5-caffeoylglucoside + CoA + H+ in the cytosol. hydroxycinnamoyl-CoA:anthocyanidin 3,5-diglucoside 5-O-glucoside-6-O-hydroxycinnamoyltransferase, encoded by IOK_RS10315.
- 4-coumaroyl-CoA(4-) + Cyanin ⇌ Cyanidin 3-O-beta-D-glucoside 5-O-(6-coumaroyl-beta-D-glucoside) + CoA in the cytosol. hydroxycinnamoyl-CoA:anthocyanidin 3,5-diglucoside 5-O-glucoside-6-O-hydroxycinnamoyltransferase, encoded by IOK_RS10315.
- anthranilate + Malonyl-CoA ⇌ CoA + N-Malonylanthranilate in the cytosol. Malonyl-CoA:anthranilate N-malonyltransferase, encoded by IOK_RS05515 or WP_004391708.1.
- NAD+ + (R)-Mandelate ⇌ Benzoylformate + H+ + NADH in the cytosol. (R)-mandelate:NAD+ 2-oxidoreductase, encoded by WP_005158505.1 or WP_005157470.1 or IOK_RS16425.
- O2 + Quercetin ⇌ 2-Protocatechoylphloroglucinolcarboxylate + carbon monoxide in the cytosol. quercetin:oxygen 2,3-oxidoreductase (decyclizing), encoded by WP_005157444.1 or WP_005162923.1.
- H2O + NAD+ + (R)-(+)-Citronellal ⇌ Citronellate + 2 H+ + NADH in the cytosol. (R)-(+)-Citronellal:NAD+ Oxidoreductase, encoded by WP_005157470.1 or WP_005158505.1 or IOK_RS16425.
- H2O + NAD+ + (S)-3,7-Dimethyloct-6-enal ⇌ Citronellate + 2 H+ + NADH in the cytosol. (S)-(-)-Citronellal:NAD+ Oxidoreductase, encoded by WP_005158505.1 or WP_005157470.1 or IOK_RS16425.
- trans-Cinnamate + UDPglucose ⇌ trans-Cinnamoyl beta-D-glucoside + UDP in the cytosol. UDPglucose:trans-cinnamate beta-D-glucosyltransferase, encoded by WP_005162567.1.
- Violaxanthin ⇌ Neoxanthin in the cytosol. violaxanthin-neoxanthin isomerase (epoxide-opening), encoded by IOK_RS13885 or WP_005159032.1 or IOK_RS13830.
- 9-cis-Neoxanthin ⇌ 9-cis-Violaxanthin in the cytosol. violaxanthin-neoxanthin isomerase (epoxide-opening), encoded by WP_005159032.1 or IOK_RS13885 or IOK_RS13830.

Genes: WP_005165383.1, IOK_RS02675, IOK_RS13170, IOK_RS10315, IOK_RS05515, WP_004391708.1, IOK_RS17875, WP_005156776.1, WP_005158505.1, WP_005157470.1, IOK_RS16425, WP_005157444.1, WP_005162923.1, WP_005165639.1, IOK_RS02065, WP_005162567.1, IOK_RS13885, WP_005159032.1, IOK_RS13830